# Biosynthesis of secondary metabolites - Psychroserpens sp. NJDZ02 (part 1 of 2)
KEGG pathway psyn01110
Organism: Psychroserpens sp. NJDZ02 (Prokaryotes > Bacteria > Bacteroidota > Psychroserpens)
Genes are placed on KEGG's reference pathway by orthology. The organism may not use every step.
Class: Pathway map

Valine/isoleucine biosynthesis, pyruvate => valine / 2-oxobutanoate => isoleucine (module M00019, complete in this genome):
1. Pyruvate <=> (S)-2-Acetolactate. (S)-2-Acetolactate + CO2 <=> 2 Pyruvate (R00226, EC 2.2.1.6). Catalysed by acetolactate synthase I/II/III large subunit: ilvB (E9099_07290); acetolactate synthase I/III small subunit: ilvN (E9099_07295).
2. (S)-2-Acetolactate <=> 3-Hydroxy-3-methyl-2-oxobutanoic acid (R05071, EC 1.1.1.86). Catalysed by ketol-acid reductoisomerase: ilvC (E9099_07300).
3. 3-Hydroxy-3-methyl-2-oxobutanoic acid <=> (R)-2,3-Dihydroxy-3-methylbutanoate. (R)-2,3-Dihydroxy-3-methylbutanoate + NADP+ <=> 3-Hydroxy-3-methyl-2-oxobutanoic acid + NADPH + H+ (R04440, EC 1.1.1.86). Catalysed by ketol-acid reductoisomerase: ilvC.
  Alternative to steps 2-3: (S)-2-Acetolactate => (R)-2,3-Dihydroxy-3-methylbutanoate. (R)-2,3-Dihydroxy-3-methylbutanoate + NADP+ <=> (S)-2-Acetolactate + NADPH + H+ (R04439, EC 1.1.1.86). Catalysed by ketol-acid reductoisomerase: ilvC.
4. (R)-2,3-Dihydroxy-3-methylbutanoate <=> 3-Methyl-2-oxobutanoic acid. (R)-2,3-Dihydroxy-3-methylbutanoate <=> 3-Methyl-2-oxobutanoic acid + H2O (R04441, EC 4.2.1.9). Catalysed by dihydroxy-acid dehydratase: ilvD (E9099_07285).
5. 3-Methyl-2-oxobutanoic acid <=> L-Valine. L-Valine + 2-Oxoglutarate <=> 3-Methyl-2-oxobutanoic acid + L-Glutamate (R01214, EC 2.6.1.42). Catalysed by branched-chain amino acid aminotransferase: E9099_00335, E9099_11745.
6. New starting compound: 2-Oxobutanoate <=> (S)-2-Aceto-2-hydroxybutanoate. Pyruvate + 2-Oxobutanoate <=> (S)-2-Aceto-2-hydroxybutanoate + CO2 (R08648, EC 2.2.1.6). Catalysed by acetolactate synthase I/II/III large subunit: ilvB; acetolactate synthase I/III small subunit: ilvN.
7. (S)-2-Aceto-2-hydroxybutanoate <=> (R)-3-Hydroxy-3-methyl-2-oxopentanoate (R05069, EC 1.1.1.86). Catalysed by ketol-acid reductoisomerase: ilvC.
8. (R)-3-Hydroxy-3-methyl-2-oxopentanoate <=> (R)-2,3-Dihydroxy-3-methylpentanoate. (R)-2,3-Dihydroxy-3-methylpentanoate + NADP+ <=> (R)-3-Hydroxy-3-methyl-2-oxopentanoate + NADPH + H+ (R05068, EC 1.1.1.86). Catalysed by ketol-acid reductoisomerase: ilvC.
9. (R)-2,3-Dihydroxy-3-methylpentanoate <=> (S)-3-Methyl-2-oxopentanoic acid. (R)-2,3-Dihydroxy-3-methylpentanoate <=> (S)-3-Methyl-2-oxopentanoic acid + H2O (R05070, EC 4.2.1.9). Catalysed by dihydroxy-acid dehydratase: ilvD.
10. (S)-3-Methyl-2-oxopentanoic acid <=> L-Isoleucine. L-Isoleucine + 2-Oxoglutarate <=> (S)-3-Methyl-2-oxopentanoic acid + L-Glutamate (R02199, EC 2.6.1.42). Catalysed by branched-chain amino acid aminotransferase: E9099_00335, E9099_11745.

Histidine biosynthesis, PRPP => histidine (module M00026, complete in this genome):
1. 5-Phospho-alpha-D-ribose 1-diphosphate <=> 1-(5-Phospho-D-ribosyl)-ATP. 1-(5-Phospho-D-ribosyl)-ATP + Diphosphate <=> ATP + 5-Phospho-alpha-D-ribose 1-diphosphate (R01071, EC 2.4.2.17). Catalysed by ATP phosphoribosyltransferase: E9099_15960.
2. 1-(5-Phospho-D-ribosyl)-ATP <=> Phosphoribosyl-AMP. 1-(5-Phospho-D-ribosyl)-ATP + H2O <=> Phosphoribosyl-AMP + Diphosphate (R04035, EC 3.6.1.31). Catalysed by phosphoribosyl-AMP cyclohydrolase / phosphoribosyl-ATP pyrophosphohydrolase: E9099_16000.
3. Phosphoribosyl-AMP <=> 5-(5-Phospho-D-ribosylaminoformimino)-1-(5-phosphoribosyl)-imidazole-4-carboxamide. Phosphoribosyl-AMP + H2O <=> 5-(5-Phospho-D-ribosylaminoformimino)-1-(5-phosphoribosyl)-imidazole-4-carboxamide (R04037, EC 3.5.4.19). Catalysed by phosphoribosyl-AMP cyclohydrolase / phosphoribosyl-ATP pyrophosphohydrolase: E9099_16000.
4. 5-(5-Phospho-D-ribosylaminoformimino)-1-(5-phosphoribosyl)-imidazole-4-carboxamide <=> N-(5'-Phospho-D-1'-ribulosylformimino)-5-amino-1-(5''-phospho-D-ribosyl)-4-imidazolecarboxamide (R04640, EC 5.3.1.16). Catalysed by phosphoribosylformimino-5-aminoimidazole carboxamide ribotide isomerase: hisA (E9099_15985).
5. N-(5'-Phospho-D-1'-ribulosylformimino)-5-amino-1-(5''-phospho-D-ribosyl)-4-imidazolecarboxamide <=> D-erythro-1-(Imidazol-4-yl)glycerol 3-phosphate. N-(5'-Phospho-D-1'-ribulosylformimino)-5-amino-1-(5''-phospho-D-ribosyl)-4-imidazolecarboxamide + L-Glutamine <=> D-erythro-1-(Imidazol-4-yl)glycerol 3-phosphate + 1-(5'-Phosphoribosyl)-5-amino-4-imidazolecarboxamide + L-Glutamate (R04558, EC 4.3.2.10). Catalysed by imidazole glycerol-phosphate synthase subunit HisF: hisF (E9099_15995); imidazole glycerol-phosphate synthase subunit HisH: hisH (E9099_15980).
6. D-erythro-1-(Imidazol-4-yl)glycerol 3-phosphate <=> 3-(Imidazol-4-yl)-2-oxopropyl phosphate. D-erythro-1-(Imidazol-4-yl)glycerol 3-phosphate <=> 3-(Imidazol-4-yl)-2-oxopropyl phosphate + H2O (R03457, EC 4.2.1.19). Catalysed by imidazoleglycerol-phosphate dehydratase / histidinol-phosphatase: hisB (E9099_15975).
7. 3-(Imidazol-4-yl)-2-oxopropyl phosphate <=> L-Histidinol phosphate. L-Histidinol phosphate + 2-Oxoglutarate <=> 3-(Imidazol-4-yl)-2-oxopropyl phosphate + L-Glutamate (R03243, EC 2.6.1.9). Catalysed by histidinol-phosphate aminotransferase: hisC (E9099_15970).
8. L-Histidinol phosphate <=> L-Histidinol. L-Histidinol phosphate + H2O <=> L-Histidinol + Orthophosphate (R03013, EC 3.1.3.15). Catalysed by imidazoleglycerol-phosphate dehydratase / histidinol-phosphatase: hisB.
9. L-Histidinol <=> L-Histidinal. L-Histidinol + NAD+ <=> L-Histidinal + NADH + H+ (R03012, EC 1.1.1.23). Catalysed by histidinol dehydrogenase: hisD (E9099_15965).
10. L-Histidinal <=> L-Histidine. L-Histidinal + H2O + NAD+ <=> L-Histidine + NADH + H+ (R01163, EC 1.1.1.23). Catalysed by histidinol dehydrogenase: hisD.

Heme biosynthesis, plants and bacteria, glutamate => heme (module M00121, complete in this genome):
1. L-Glutamate <=> L-Glutamyl-tRNA(Glu). tRNA(Glu) + L-Glutamate + ATP <=> L-Glutamyl-tRNA(Glu) + Diphosphate + AMP (R05578, EC 6.1.1.17). Catalysed by glutamyl-tRNA synthetase: E9099_07040.
2. L-Glutamyl-tRNA(Glu) <=> (S)-4-Amino-5-oxopentanoate. L-Glutamyl-tRNA(Glu) + NADPH + H+ <=> (S)-4-Amino-5-oxopentanoate + tRNA(Glu) + NADP+ (R04109, EC 1.2.1.70). Catalysed by glutamyl-tRNA reductase: hemA (E9099_06445).
3. (S)-4-Amino-5-oxopentanoate <=> 5-Aminolevulinate. 5-Aminolevulinate <=> (S)-4-Amino-5-oxopentanoate (R02272, EC 5.4.3.8). Catalysed by glutamate-1-semialdehyde 2,1-aminomutase: hemL (E9099_09820).
4. 5-Aminolevulinate <=> Porphobilinogen. 2 5-Aminolevulinate <=> Porphobilinogen + 2 H2O (R00036, EC 4.2.1.24). Catalysed by porphobilinogen synthase: hemB (E9099_06490).
5. Porphobilinogen <=> Hydroxymethylbilane. 4 Porphobilinogen + H2O <=> Hydroxymethylbilane + 4 Ammonia (R00084, EC 2.5.1.61). Catalysed by hydroxymethylbilane synthase: hemC (E9099_06450).
6. Hydroxymethylbilane <=> Uroporphyrinogen III. Hydroxymethylbilane <=> Uroporphyrinogen III + H2O (R03165, EC 4.2.1.75). Catalysed by uroporphyrinogen-III synthase: E9099_08580.
7. Uroporphyrinogen III <=> Coproporphyrinogen III. Uroporphyrinogen III <=> Coproporphyrinogen III + 4 CO2 (R03197, EC 4.1.1.37). Catalysed by uroporphyrinogen decarboxylase: hemE (E9099_06455).
8. Coproporphyrinogen III <=> Protoporphyrinogen IX. Coproporphyrinogen III + Oxygen <=> Protoporphyrinogen IX + 2 CO2 + 2 H2O (R03220, EC 1.3.3.3). Catalysed by coproporphyrinogen III oxidase: hemF (E9099_06470). Alternatively: Coproporphyrinogen III + 2 S-Adenosyl-L-methionine <=> Protoporphyrinogen IX + 2 CO2 + 2 L-Methionine + 2 5'-Deoxyadenosine (R06895, EC 1.3.98.3). Catalysed by oxygen-independent coproporphyrinogen III oxidase: hemN (E9099_14110).
9. Protoporphyrinogen IX => Protoporphyrin. Protoporphyrinogen IX + 3 Acceptor <=> Protoporphyrin + 3 Reduced acceptor (R12605, EC 1.3.99.-). Catalysed by protoporphyrinogen IX oxidase: E9099_06420.
10. Protoporphyrin <=> Heme. Protoporphyrin + Fe2+ <=> Heme + 2 H+ (R00310, EC 4.98.1.1). Catalysed by protoporphyrin/coproporphyrin ferrochelatase: E9099_06430.

Lysine biosynthesis, DAP aminotransferase pathway, aspartate => lysine (module M00527, complete in this genome):
1. L-Aspartate <=> 4-Phospho-L-aspartate. ATP + L-Aspartate <=> ADP + 4-Phospho-L-aspartate (R00480, EC 2.7.2.4). Catalysed by aspartate kinase: E9099_05245, E9099_05980; bifunctional aspartokinase / homoserine dehydrogenase 1: thrA (E9099_04000), thrA (E9099_17665).
2. 4-Phospho-L-aspartate <=> L-Aspartate 4-semialdehyde. L-Aspartate 4-semialdehyde + Orthophosphate + NADP+ <=> 4-Phospho-L-aspartate + NADPH + H+ (R02291, EC 1.2.1.11). Catalysed by aspartate-semialdehyde dehydrogenase: E9099_07595.
3. L-Aspartate 4-semialdehyde <=> (2S,4S)-4-Hydroxy-2,3,4,5-tetrahydrodipicolinate. L-Aspartate 4-semialdehyde + Pyruvate <=> (2S,4S)-4-Hydroxy-2,3,4,5-tetrahydrodipicolinate + H2O (R10147, EC 4.3.3.7). Catalysed by 4-hydroxy-tetrahydrodipicolinate synthase: E9099_18980.
4. (2S,4S)-4-Hydroxy-2,3,4,5-tetrahydrodipicolinate <=> 2,3,4,5-Tetrahydrodipicolinate. 2,3,4,5-Tetrahydrodipicolinate + NAD+ + H2O <=> (2S,4S)-4-Hydroxy-2,3,4,5-tetrahydrodipicolinate + NADH + H+ (R04198, EC 1.17.1.8). Catalysed by 4-hydroxy-tetrahydrodipicolinate reductase: dapB (E9099_12050). Alternatively: 2,3,4,5-Tetrahydrodipicolinate + NADP+ + H2O <=> (2S,4S)-4-Hydroxy-2,3,4,5-tetrahydrodipicolinate + NADPH + H+ (R04199, EC 1.17.1.8). Catalysed by 4-hydroxy-tetrahydrodipicolinate reductase: dapB.
5. 2,3,4,5-Tetrahydrodipicolinate <=> LL-2,6-Diaminoheptanedioate. LL-2,6-Diaminoheptanedioate + 2-Oxoglutarate <=> 2,3,4,5-Tetrahydrodipicolinate + L-Glutamate + H2O (R07613, EC 2.6.1.83). Catalysed by LL-diaminopimelate aminotransferase: E9099_03895.
6. LL-2,6-Diaminoheptanedioate <=> meso-2,6-Diaminoheptanedioate (R02735, EC 5.1.1.7). Catalysed by diaminopimelate epimerase: E9099_00040.
7. meso-2,6-Diaminoheptanedioate <=> L-Lysine. meso-2,6-Diaminoheptanedioate <=> L-Lysine + CO2 (R00451, EC 4.1.1.20). Catalysed by diaminopimelate decarboxylase: lysA (E9099_02295).

Tryptophan biosynthesis, chorismate => tryptophan (module M00023, complete in this genome):
1. Chorismate <=> Anthranilate. Chorismate + Ammonia <=> Anthranilate + Pyruvate + H2O (R00985, EC 4.1.3.27). Catalysed by anthranilate synthase component I: E9099_10595; anthranilate synthase component II: E9099_10590. Alternatively: Chorismate + L-Glutamine <=> Anthranilate + Pyruvate + L-Glutamate (R00986, EC 4.1.3.27). Catalysed by anthranilate synthase component I: E9099_10595; anthranilate synthase component II: E9099_10590.
2. Anthranilate <=> N-(5-Phospho-D-ribosyl)anthranilate. N-(5-Phospho-D-ribosyl)anthranilate + Diphosphate <=> Anthranilate + 5-Phospho-alpha-D-ribose 1-diphosphate (R01073, EC 2.4.2.18). Catalysed by anthranilate phosphoribosyltransferase: trpD (E9099_10585).
3. N-(5-Phospho-D-ribosyl)anthranilate <=> 1-(2-Carboxyphenylamino)-1-deoxy-D-ribulose 5-phosphate (R03509, EC 5.3.1.24). Catalysed by phosphoribosylanthranilate isomerase: E9099_10575.
4. 1-(2-Carboxyphenylamino)-1-deoxy-D-ribulose 5-phosphate <=> Indoleglycerol phosphate. 1-(2-Carboxyphenylamino)-1-deoxy-D-ribulose 5-phosphate <=> Indoleglycerol phosphate + CO2 + H2O (R03508, EC 4.1.1.48). Catalysed by indole-3-glycerol phosphate synthase: trpC (E9099_10580).
5. Indoleglycerol phosphate <=> L-Tryptophan. L-Serine + Indoleglycerol phosphate <=> L-Tryptophan + D-Glyceraldehyde 3-phosphate + H2O (R02722, EC 4.2.1.20). Catalysed by tryptophan synthase alpha chain: E9099_10555; tryptophan synthase beta chain: trpB (E9099_10570).

Glyoxylate cycle (module M00012, complete in this genome):
1. Acetyl-CoA + Oxaloacetate <=> Citrate. Citrate + CoA <=> Acetyl-CoA + H2O + Oxaloacetate (R00351, EC 2.3.3.1). Catalysed by citrate synthase: E9099_11075.
2. Citrate <=> cis-Aconitate. Citrate <=> cis-Aconitate + H2O (R01325, EC 4.2.1.3). Catalysed by aconitate hydratase 2 / 2-methylisocitrate dehydratase: E9099_00755; aconitate hydratase A / 2-methylisocitrate dehydratase: E9099_00750.
3. cis-Aconitate <=> Isocitrate. Isocitrate <=> cis-Aconitate + H2O (R01900, EC 4.2.1.3). Catalysed by aconitate hydratase 2 / 2-methylisocitrate dehydratase: E9099_00755; aconitate hydratase A / 2-methylisocitrate dehydratase: E9099_00750.
4. Isocitrate <=> Glyoxylate. Isocitrate <=> Succinate + Glyoxylate (R00479, EC 4.1.3.1). Catalysed by isocitrate/methylisocitrate lyase: E9099_01425.
5. Acetyl-CoA + Glyoxylate <=> (S)-Malate. (S)-Malate + CoA <=> Acetyl-CoA + H2O + Glyoxylate (R00472, EC 2.3.3.9). Catalysed by malate synthase: aceB (E9099_01420).
6. (S)-Malate <=> Oxaloacetate. (S)-Malate + NAD+ <=> Oxaloacetate + NADH + H+ (R00342, EC 1.1.1.37). Catalysed by malate dehydrogenase: mdh (E9099_11265).

Threonine biosynthesis, aspartate => homoserine => threonine (module M00018, complete in this genome):
1. L-Aspartate <=> 4-Phospho-L-aspartate. Reaction R00480 (E9099_05245, E9099_05980, thrA), as in step 1 of module M00527.
2. 4-Phospho-L-aspartate <=> L-Aspartate 4-semialdehyde. Reaction R02291 (E9099_07595), as in step 2 of module M00527.
3. L-Aspartate 4-semialdehyde <=> L-Homoserine. L-Homoserine + NAD+ <=> L-Aspartate 4-semialdehyde + NADH + H+ (R01773, EC 1.1.1.3). Catalysed by bifunctional aspartokinase / homoserine dehydrogenase 1: thrA. Alternatively: L-Homoserine + NADP+ <=> L-Aspartate 4-semialdehyde + NADPH + H+ (R01775, EC 1.1.1.3). Catalysed by bifunctional aspartokinase / homoserine dehydrogenase 1: thrA.
4. L-Homoserine <=> O-Phospho-L-homoserine. ATP + L-Homoserine <=> ADP + O-Phospho-L-homoserine (R01771, EC 2.7.1.39). Catalysed by homoserine kinase: E9099_17670.
5. O-Phospho-L-homoserine <=> L-Threonine. O-Phospho-L-homoserine + H2O <=> L-Threonine + Orthophosphate (R01466, EC 4.2.3.1). Catalysed by threonine synthase: thrC (E9099_17675).

Lycopene biosynthesis, geranylgeranyl-PP => lycopene (module M00097, complete in this genome):
1. Geranylgeranyl diphosphate <=> Prephytoene diphosphate. 2 Geranylgeranyl diphosphate <=> Diphosphate + Prephytoene diphosphate (R02065, EC 2.5.1.32). Catalysed by 15-cis-phytoene synthase: E9099_00720.
2. Prephytoene diphosphate <=> 15-cis-Phytoene. Prephytoene diphosphate <=> Diphosphate + 15-cis-Phytoene (R04218, EC 2.5.1.32). Catalysed by 15-cis-phytoene synthase: E9099_00720.
3. 15-cis-Phytoene <=> 15,9'-dicis-Phytofluene. Reaction R09653. No gene is listed for this step.
4. 15,9'-dicis-Phytofluene <=> 9,15,9'-tricis-zeta-Carotene. Reaction R09654. No gene is listed for this step.
5. 9,15,9'-tricis-zeta-Carotene <=> 9,9'-dicis-zeta-Carotene. Reaction R09655. No gene is listed for this step.
6. 9,9'-dicis-zeta-Carotene <=> 7,9,9'-tricis-Neurosporene. Reaction R09656. No gene is listed for this step.
7. 7,9,9'-tricis-Neurosporene <=> 7,9,7',9'-tetracis-Lycopene. Reaction R09658. No gene is listed for this step.
8. 7,9,7',9'-tetracis-Lycopene <=> Lycopene. Reaction R07512. No gene is listed for this step.
9. From the product of step 2: 15-cis-Phytoene <=> all-trans-Phytofluene. 15-cis-Phytoene + Acceptor <=> all-trans-Phytofluene + Reduced acceptor (R09692, EC 1.3.99.28, 1.3.99.29, 1.3.99.31). Catalysed by phytoene desaturase: crtI (E9099_00715).
10. all-trans-Phytofluene <=> all-trans-zeta-Carotene. all-trans-Phytofluene + Acceptor <=> all-trans-zeta-Carotene + Reduced acceptor (R04787, EC 1.3.99.28, 1.3.99.29, 1.3.99.31). Catalysed by phytoene desaturase: crtI.
11. all-trans-zeta-Carotene <=> all-trans-Neurosporene. all-trans-zeta-Carotene + Reduced acceptor + Oxygen <=> all-trans-Neurosporene + 2 H2O + Acceptor (R04798, EC 1.3.99.26, 1.3.99.28, 1.3.99.31). Catalysed by phytoene desaturase: crtI.
12. all-trans-Neurosporene <=> Lycopene. all-trans-Neurosporene + Reduced acceptor + Oxygen <=> Lycopene + Acceptor + 2 H2O (R04800, EC 1.3.99.26, 1.3.99.31). Catalysed by phytoene desaturase: crtI.

Leucine biosynthesis, 2-oxoisovalerate => 2-oxoisocaproate (module M00432, complete in this genome):
1. 3-Methyl-2-oxobutanoic acid + Acetyl-CoA <=> alpha-Isopropylmalate. alpha-Isopropylmalate + CoA <=> Acetyl-CoA + 3-Methyl-2-oxobutanoic acid + H2O (R01213, EC 2.3.3.13). Catalysed by 2-isopropylmalate synthase: E9099_07400.
2. alpha-Isopropylmalate <=> (2R,3S)-3-Isopropylmalate. alpha-Isopropylmalate <=> 2-Isopropylmaleate + H2O (R03968, EC 4.2.1.33). Catalysed by 3-isopropylmalate/(R)-2-methylmalate dehydratase large subunit: leuC (E9099_07395); 3-isopropylmalate/(R)-2-methylmalate dehydratase small subunit: leuD (E9099_07390). Then: (2R,3S)-3-Isopropylmalate <=> 2-Isopropylmaleate + H2O (R04001, EC 4.2.1.33). Catalysed by 3-isopropylmalate/(R)-2-methylmalate dehydratase large subunit: leuC; 3-isopropylmalate/(R)-2-methylmalate dehydratase small subunit: leuD.
3. (2R,3S)-3-Isopropylmalate => 4-Methyl-2-oxopentanoate. (2R,3S)-3-Isopropylmalate + NAD+ <=> (2S)-2-Isopropyl-3-oxosuccinate + NADH + H+ (R04426, EC 1.1.1.85). Catalysed by 3-isopropylmalate dehydrogenase: leuB (E9099_07385). Then: 4-Methyl-2-oxopentanoate + CO2 <=> (2S)-2-Isopropyl-3-oxosuccinate (R01652). Non-enzymatic.

dTDP-L-Rha biosynthesis, Glc-1P => dTDP-L-Rha (module M00793, complete in this genome):
1. D-Glucose 1-phosphate <=> dTDP-glucose. dTTP + D-Glucose 1-phosphate <=> Diphosphate + dTDP-glucose (R02328, EC 2.7.7.24). Catalysed by glucose-1-phosphate thymidylyltransferase: E9099_06645, rfbA (E9099_06940).
2. dTDP-glucose <=> dTDP-4-oxo-6-deoxy-D-glucose. dTDP-glucose <=> dTDP-4-oxo-6-deoxy-D-glucose + H2O (R06513, EC 4.2.1.46). Catalysed by dTDP-glucose 4,6-dehydratase: E9099_06805, rfbB (E9099_06945).
3. dTDP-4-oxo-6-deoxy-D-glucose <=> dTDP-4-dehydro-beta-L-rhamnose (R06514, EC 5.1.3.13). Catalysed by dTDP-4-dehydrorhamnose 3,5-epimerase: rfbC (E9099_06935).
4. dTDP-4-dehydro-beta-L-rhamnose <=> dTDP-L-rhamnose. dTDP-L-rhamnose + NADP+ <=> dTDP-4-dehydro-beta-L-rhamnose + NADPH + H+ (R02777, EC 1.1.1.133). Catalysed by dTDP-4-dehydrorhamnose reductase: rfbD (E9099_06930).

Zeaxanthin biosynthesis, lycopene => beta-carotene => zeaxanthin (module M01045, complete in this genome):
1. Lycopene <=> gamma-Carotene (R05341, EC 5.5.1.19). Catalysed by lycopene beta-cyclase: E9099_00730.
2. gamma-Carotene <=> beta-Carotene (R03824, EC 5.5.1.19). Catalysed by lycopene beta-cyclase: E9099_00730.
3. beta-Carotene <=> beta-Cryptoxanthin. beta-Carotene + 2 Reduced ferredoxin + H+ + Oxygen <=> beta-Cryptoxanthin + 2 Oxidized ferredoxin + H2O (R07558, EC 1.14.15.24). Catalysed by beta-carotene 3-hydroxylase: E9099_00725.
4. beta-Cryptoxanthin <=> Zeaxanthin. beta-Cryptoxanthin + 2 Reduced ferredoxin + H+ + Oxygen <=> Zeaxanthin + 2 Oxidized ferredoxin + H2O (R07559, EC 1.14.15.24). Catalysed by beta-carotene 3-hydroxylase: E9099_00725.

C10-C20 isoprenoid biosynthesis, bacteria (module M00364, complete in this genome):
1. Dimethylallyl diphosphate + Isopentenyl diphosphate <=> Geranyl diphosphate. Dimethylallyl diphosphate + Isopentenyl diphosphate <=> Diphosphate + Geranyl diphosphate (R01658, EC 2.5.1.1). Catalysed by geranylgeranyl diphosphate synthase, type II: E9099_04950.
2. Geranyl diphosphate + Isopentenyl diphosphate <=> trans,trans-Farnesyl diphosphate. Geranyl diphosphate + Isopentenyl diphosphate <=> Diphosphate + trans,trans-Farnesyl diphosphate (R02003, EC 2.5.1.10). Catalysed by geranylgeranyl diphosphate synthase, type II: E9099_04950.
3. trans,trans-Farnesyl diphosphate + Isopentenyl diphosphate <=> Geranylgeranyl diphosphate. trans,trans-Farnesyl diphosphate + Isopentenyl diphosphate <=> Diphosphate + Geranylgeranyl diphosphate (R02061, EC 2.5.1.29). Catalysed by geranylgeranyl diphosphate synthase, type II: E9099_04950.

Riboflavin biosynthesis, plants and bacteria, GTP => riboflavin/FMN/FAD (module M00125, partly present):
1. GTP <=> 2,5-Diamino-6-(5-phospho-D-ribosylamino)pyrimidin-4(3H)-one. GTP + 4 H2O <=> Formate + 2,5-Diamino-6-(5-phospho-D-ribosylamino)pyrimidin-4(3H)-one + 2 Orthophosphate (R00425, EC 3.5.4.25). Catalysed by 3,4-dihydroxy 2-butanone 4-phosphate synthase / GTP cyclohydrolase II: ribB (E9099_18380).
2. 2,5-Diamino-6-(5-phospho-D-ribosylamino)pyrimidin-4(3H)-one <=> 5-Amino-6-(5'-phosphoribosylamino)uracil. 2,5-Diamino-6-(5-phospho-D-ribosylamino)pyrimidin-4(3H)-one + H2O <=> 5-Amino-6-(5'-phosphoribosylamino)uracil + Ammonia (R03459, EC 3.5.4.26). Catalysed by diaminohydroxyphosphoribosylaminopyrimidine deaminase / 5-amino-6-(5-phosphoribosylamino)uracil reductase: ribD (E9099_19030).
3. 5-Amino-6-(5'-phosphoribosylamino)uracil <=> 5-Amino-6-(5'-phospho-D-ribitylamino)uracil. 5-Amino-6-(5'-phospho-D-ribitylamino)uracil + NADP+ <=> 5-Amino-6-(5'-phosphoribosylamino)uracil + NADPH + H+ (R03458, EC 1.1.1.193). Catalysed by diaminohydroxyphosphoribosylaminopyrimidine deaminase / 5-amino-6-(5-phosphoribosylamino)uracil reductase: ribD.
4. 5-Amino-6-(5'-phospho-D-ribitylamino)uracil <=> 5-Amino-6-(1-D-ribitylamino)uracil. Reaction R07280. No gene is listed for this step.
5. New starting compound: D-Ribulose 5-phosphate <=> L-3,4-Dihydroxybutan-2-one 4-phosphate. D-Ribulose 5-phosphate <=> L-3,4-Dihydroxybutan-2-one 4-phosphate + Formate (R07281, EC 4.1.99.12). Catalysed by 3,4-dihydroxy 2-butanone 4-phosphate synthase: ribB (E9099_10040); 3,4-dihydroxy 2-butanone 4-phosphate synthase / GTP cyclohydrolase II: ribB.
6. 5-Amino-6-(1-D-ribitylamino)uracil + L-3,4-Dihydroxybutan-2-one 4-phosphate <=> 6,7-Dimethyl-8-(D-ribityl)lumazine. 5-Amino-6-(1-D-ribitylamino)uracil + L-3,4-Dihydroxybutan-2-one 4-phosphate <=> 6,7-Dimethyl-8-(D-ribityl)lumazine + 2 H2O + Orthophosphate (R04457, EC 2.5.1.78). Catalysed by 6,7-dimethyl-8-ribityllumazine synthase: E9099_12000.
7. 6,7-Dimethyl-8-(D-ribityl)lumazine <=> Riboflavin. 2 6,7-Dimethyl-8-(D-ribityl)lumazine <=> Riboflavin + 5-Amino-6-(1-D-ribitylamino)uracil (R00066, EC 2.5.1.9). Catalysed by riboflavin synthase: E9099_07415.
8. Riboflavin <=> FMN. ATP + Riboflavin <=> ADP + FMN (R00549, EC 2.7.1.26). Catalysed by riboflavin kinase / FMN adenylyltransferase: E9099_05170.
9. FMN <=> FAD. ATP + FMN <=> Diphosphate + FAD (R00161, EC 2.7.7.2). Catalysed by riboflavin kinase / FMN adenylyltransferase: E9099_05170.

Menaquinone biosynthesis, chorismate (+ polyprenyl-PP) => menaquinol (module M00116, partly present):
1. Chorismate <=> Isochorismate (R01717, EC 5.4.4.2). Catalysed by isochorismate synthase: E9099_15065.
2. Isochorismate <=> 2-Succinyl-5-enolpyruvyl-6-hydroxy-3-cyclohexene-1-carboxylate. Isochorismate + 2-Oxoglutarate <=> 2-Succinyl-5-enolpyruvyl-6-hydroxy-3-cyclohexene-1-carboxylate + CO2 (R08165, EC 2.2.1.9). Catalysed by 2-succinyl-5-enolpyruvyl-6-hydroxy-3-cyclohexene-1-carboxylate synthase: E9099_15070.
3. 2-Succinyl-5-enolpyruvyl-6-hydroxy-3-cyclohexene-1-carboxylate <=> (1R,6R)-6-Hydroxy-2-succinylcyclohexa-2,4-diene-1-carboxylate. Reaction R08166. No gene is listed for this step.
4. (1R,6R)-6-Hydroxy-2-succinylcyclohexa-2,4-diene-1-carboxylate <=> 2-Succinylbenzoate. Reaction R04031. No gene is listed for this step.
5. 2-Succinylbenzoate <=> 2-Succinylbenzoyl-CoA. ATP + 2-Succinylbenzoate + CoA <=> AMP + Diphosphate + 2-Succinylbenzoyl-CoA (R04030, EC 6.2.1.26). Catalysed by o-succinylbenzoate---CoA ligase: E9099_15125.
6. 2-Succinylbenzoyl-CoA <=> 1,4-Dihydroxy-2-naphthoyl-CoA. 2-Succinylbenzoyl-CoA <=> 1,4-Dihydroxy-2-naphthoyl-CoA + H2O (R07263, EC 4.1.3.36). Catalysed by naphthoate synthase: E9099_15095.
7. 1,4-Dihydroxy-2-naphthoyl-CoA <=> 1,4-Dihydroxy-2-naphthoate. 1,4-Dihydroxy-2-naphthoyl-CoA + H2O <=> 1,4-Dihydroxy-2-naphthoate + CoA (R07262, EC 3.1.2.28). Catalysed by 1,4-dihydroxy-2-naphthoyl-CoA hydrolase: E9099_15060.
8. 1,4-Dihydroxy-2-naphthoate + all-trans-Polyprenyl diphosphate <=> Demethylmenaquinol. all-trans-Polyprenyl diphosphate + 1,4-Dihydroxy-2-naphthoate <=> Demethylmenaquinol + Diphosphate + CO2 (R10757, EC 2.5.1.74). Catalysed by 1,4-dihydroxy-2-naphthoate polyprenyltransferase: menA (E9099_15100).
9. Demethylmenaquinol <=> Menaquinol. Demethylmenaquinol + S-Adenosyl-L-methionine <=> Menaquinol + S-Adenosyl-L-homocysteine (R09736, EC 2.1.1.163). Catalysed by demethylmenaquinone methyltransferase / 2-methoxy-6-polyprenyl-1,4-benzoquinol methylase: ubiE (E9099_04060).

Siroheme biosynthesis, glutamyl-tRNA => siroheme (module M00846, partly present):
1. L-Glutamyl-tRNA(Glu) <=> (S)-4-Amino-5-oxopentanoate. Reaction R04109 (hemA), as in step 2 of module M00121.
2. (S)-4-Amino-5-oxopentanoate <=> 5-Aminolevulinate. Reaction R02272 (hemL), as in step 3 of module M00121.
3. 5-Aminolevulinate <=> Porphobilinogen. Reaction R00036 (hemB), as in step 4 of module M00121.
4. Porphobilinogen <=> Hydroxymethylbilane. Reaction R00084 (hemC), as in step 5 of module M00121.
5. Hydroxymethylbilane <=> Uroporphyrinogen III. Reaction R03165 (E9099_08580), as in step 6 of module M00121.
6. Uroporphyrinogen III <=> Precorrin 2. 2 S-Adenosyl-L-methionine + Uroporphyrinogen III <=> 2 S-Adenosyl-L-homocysteine + Precorrin 2 (R03194, EC 2.1.1.107). Catalysed by uroporphyrin-III C-methyltransferase: cobA (E9099_03940).
7. Precorrin 2 <=> Sirohydrochlorin. Precorrin 2 + NAD+ <=> Sirohydrochlorin + NADH + H+ (R03947, EC 1.3.1.76). Catalysed by precorrin-2 dehydrogenase: E9099_03935.
8. Sirohydrochlorin <=> Siroheme. Reaction R02864. No gene is listed for this step.

Shikimate pathway, phosphoenolpyruvate + erythrose-4P => chorismate (module M00022, partly present):
1. Phosphoenolpyruvate + D-Erythrose 4-phosphate <=> 2-Dehydro-3-deoxy-D-arabino-heptonate 7-phosphate. Reaction R01826. No gene is listed for this step.
2. 2-Dehydro-3-deoxy-D-arabino-heptonate 7-phosphate <=> 3-Dehydroquinate. 2-Dehydro-3-deoxy-D-arabino-heptonate 7-phosphate <=> 3-Dehydroquinate + Orthophosphate (R03083, EC 4.2.3.4). Catalysed by 3-dehydroquinate synthase: aroB (E9099_15860).
3. 3-Dehydroquinate <=> 3-Dehydroshikimate. 3-Dehydroquinate <=> 3-Dehydroshikimate + H2O (R03084, EC 4.2.1.10). Catalysed by 3-dehydroquinate dehydratase II: aroQ (E9099_14930).
4. 3-Dehydroshikimate <=> Shikimate. Reaction R02413. No gene is listed for this step.
5. Shikimate <=> Shikimate 3-phosphate. ATP + Shikimate <=> ADP + Shikimate 3-phosphate (R02412, EC 2.7.1.71). Catalysed by shikimate kinase: E9099_00690.
6. Shikimate 3-phosphate <=> 5-O-(1-Carboxyvinyl)-3-phosphoshikimate. Phosphoenolpyruvate + Shikimate 3-phosphate <=> Orthophosphate + 5-O-(1-Carboxyvinyl)-3-phosphoshikimate (R03460, EC 2.5.1.19). Catalysed by 3-phosphoshikimate 1-carboxyvinyltransferase: E9099_03850.
7. 5-O-(1-Carboxyvinyl)-3-phosphoshikimate <=> Chorismate. 5-O-(1-Carboxyvinyl)-3-phosphoshikimate <=> Chorismate + Orthophosphate (R01714, EC 4.2.3.5). Catalysed by chorismate synthase: aroC (E9099_17190).

C5 isoprenoid biosynthesis, mevalonate pathway (module M00095, partly present):
1. Acetyl-CoA <=> Acetoacetyl-CoA. 2 Acetyl-CoA <=> CoA + Acetoacetyl-CoA (R00238, EC 2.3.1.16, 2.3.1.9). Catalysed by acetyl-CoA C-acetyltransferase: E9099_17620; acetyl-CoA acyltransferase: E9099_12495.
2. Acetoacetyl-CoA + Acetyl-CoA <=> (S)-3-Hydroxy-3-methylglutaryl-CoA. Reaction R01978. No gene is listed for this step.
3. (S)-3-Hydroxy-3-methylglutaryl-CoA <=> (R)-Mevalonate. (R)-Mevalonate + CoA + 2 NADP+ <=> (S)-3-Hydroxy-3-methylglutaryl-CoA + 2 NADPH + 2 H+ (R02082, EC 1.1.1.34). Catalysed by hydroxymethylglutaryl-CoA reductase (NADPH): E9099_04160.
4. (R)-Mevalonate <=> (R)-5-Phosphomevalonate. ATP + (R)-Mevalonate <=> ADP + (R)-5-Phosphomevalonate (R02245, EC 2.7.1.36). Catalysed by mevalonate kinase: E9099_03710.
5. (R)-5-Phosphomevalonate <=> (R)-5-Diphosphomevalonate. Reaction R03245. No gene is listed for this step.
6. (R)-5-Diphosphomevalonate <=> Isopentenyl diphosphate. ATP + (R)-5-Diphosphomevalonate <=> ADP + Orthophosphate + Isopentenyl diphosphate + CO2 (R01121, EC 4.1.1.33). Catalysed by diphosphomevalonate decarboxylase: E9099_03715.
7. Isopentenyl diphosphate <=> Dimethylallyl diphosphate (R01123, EC 5.3.3.2). Catalysed by isopentenyl-diphosphate Delta-isomerase: E9099_02435, E9099_14755.

Pantothenate biosynthesis, valine/L-aspartate => pantothenate (module M00119, partly present):
1. L-Valine <=> 3-Methyl-2-oxobutanoic acid. Reaction R01214 (E9099_00335, E9099_11745), as in step 5 of module M00019.
2. 3-Methyl-2-oxobutanoic acid <=> 2-Dehydropantoate. 5,10-Methylenetetrahydrofolate + 3-Methyl-2-oxobutanoic acid + H2O <=> Tetrahydrofolate + 2-Dehydropantoate (R01226, EC 2.1.2.11). Catalysed by 3-methyl-2-oxobutanoate hydroxymethyltransferase: panB (E9099_18060).
3. 2-Dehydropantoate <=> (R)-Pantoate. Reaction R02472. No gene is listed for this step.
4. New starting compound: L-Aspartate <=> beta-Alanine. L-Aspartate <=> beta-Alanine + CO2 (R00489, EC 4.1.1.11). Catalysed by aspartate 1-decarboxylase: E9099_08305.
5. (R)-Pantoate + beta-Alanine <=> Pantothenate. ATP + (R)-Pantoate + beta-Alanine <=> AMP + Diphosphate + Pantothenate (R02473, EC 6.3.2.1). Catalysed by pantoate--beta-alanine ligase: E9099_08300.

Ornithine-ammonia cycle (module M00978, partly present):
1. Ammonia <=> L-Glutamine. ATP + L-Glutamate + Ammonia <=> ADP + Orthophosphate + L-Glutamine (R00253, EC 6.3.1.2). Catalysed by glutamine synthetase: E9099_11595, E9099_11600.
2. L-Glutamine <=> Carbamoyl phosphate. 2 ATP + L-Glutamine + HCO3- + H2O <=> 2 ADP + Orthophosphate + L-Glutamate + Carbamoyl phosphate (R00575, EC 6.3.5.5). Catalysed by carbamoyl-phosphate synthase large subunit: carB (E9099_12715); carbamoyl-phosphate synthase small subunit: carA (E9099_11065).
3. Carbamoyl phosphate <=> L-Citrulline. Reaction R01398. No gene is listed for this step.
4. L-Citrulline <=> N-(L-Arginino)succinate. ATP + L-Citrulline + L-Aspartate <=> AMP + Diphosphate + N-(L-Arginino)succinate (R01954, EC 6.3.4.5). Catalysed by argininosuccinate synthase: E9099_07320.
5. N-(L-Arginino)succinate <=> L-Arginine. N-(L-Arginino)succinate <=> Fumarate + L-Arginine (R01086, EC 4.3.2.1). Catalysed by argininosuccinate lyase: argH (E9099_07355).
6. L-Arginine <=> CO2 + Ammonia. Reaction R13308. No gene is listed for this step.

Phenylalanine biosynthesis, chorismate => phenylpyruvate => phenylalanine (module M00024, partly present):
1. Chorismate <=> Prephenate (R01715, EC 5.4.99.5). Catalysed by chorismate mutase: E9099_03885.
2. Prephenate <=> Phenylpyruvate. Prephenate <=> Phenylpyruvate + H2O + CO2 (R01373, EC 4.2.1.51). Catalysed by prephenate dehydratase: E9099_03900.
3. Phenylpyruvate <=> L-Phenylalanine. L-Phenylalanine + 2-Oxoglutarate <=> Phenylpyruvate + L-Glutamate (R00694, EC 2.6.1.1, 2.6.1.9). Catalysed by aspartate aminotransferase: E9099_02925, E9099_04035; histidinol-phosphate aminotransferase: hisC.

Trehalose biosynthesis, D-glucose-1P => trehalose (module M00565, partly present):
1. D-Glucose 1-phosphate <=> ADP-glucose. ATP + D-Glucose 1-phosphate <=> Diphosphate + ADP-glucose (R00948, EC 2.7.7.27). Catalysed by glucose-1-phosphate adenylyltransferase: E9099_14965.
2. ADP-glucose <=> Amylose. ADP-glucose + Amylose <=> ADP + Amylose (R02421, EC 2.4.1.21). Catalysed by starch synthase: E9099_08295, E9099_14960.
3. Amylose <=> Starch (R02110, EC 2.4.1.18). Catalysed by 1,4-alpha-glucan branching enzyme: glgB (E9099_14970).
4. Starch <=> Maltodextrin. Reaction R11261. No gene is listed for this step.
5. Maltodextrin <=> 1-alpha-D-[(1->4)-alpha-D-Glucosyl](n-1)-alpha-D-glucopyranoside. Reaction R01824. No gene is listed for this step.
6. 1-alpha-D-[(1->4)-alpha-D-Glucosyl](n-1)-alpha-D-glucopyranoside <=> alpha,alpha-Trehalose. Reaction R11256. No gene is listed for this step.

Lutein biosynthesis, plants, lycopene => lutein (module M01040, partly present):
1. Lycopene <=> delta-Carotene. Reaction R06963. No gene is listed for this step.
2. delta-Carotene <=> alpha-Carotene (R06962, EC 5.5.1.19). Catalysed by lycopene beta-cyclase: E9099_00730.
3. alpha-Carotene <=> Zeinoxanthin. alpha-Carotene + 2 Reduced ferredoxin + H+ + Oxygen <=> Zeinoxanthin + 2 Oxidized ferredoxin + H2O (R07530, EC 1.14.15.24). Catalysed by beta-carotene 3-hydroxylase: E9099_00725.
4. Zeinoxanthin <=> Lutein. Reaction R07531. No gene is listed for this step.

Further reactions:
  3-Oxo-OPC8-CoA <=> OPC6-CoA. OPC6-CoA + Acetyl-CoA <=> CoA + 3-Oxo-OPC8-CoA (R07891, EC 2.3.1.16). Catalysed by acetyl-CoA acyltransferase: E9099_12495.
  3-Oxo-OPC6-CoA <=> OPC4-CoA. OPC4-CoA + Acetyl-CoA <=> CoA + 3-Oxo-OPC6-CoA (R07895, EC 2.3.1.16). Catalysed by acetyl-CoA acyltransferase: E9099_12495.
  3-Oxo-OPC4-CoA <=> (+)-7-Isojasmonic acid CoA. (+)-7-Isojasmonic acid CoA + Acetyl-CoA <=> CoA + 3-Oxo-OPC4-CoA (R07899, EC 2.3.1.16). Catalysed by acetyl-CoA acyltransferase: E9099_12495.
  (S)-3-Hydroxy-3-methylglutaryl-CoA <=> (R)-Mevalonate. (R)-Mevalonate + CoA + 2 NAD+ <=> (S)-3-Hydroxy-3-methylglutaryl-CoA + 2 NADH + 2 H+ (R02081, EC 1.1.1.88). Catalysed by hydroxymethylglutaryl-CoA reductase: E9099_04490.
  Glyoxylate + L-Glutamate <=> 2-Oxoglutarate + Glycine. Glycine + 2-Oxoglutarate <=> Glyoxylate + L-Glutamate (R00372, EC 2.6.1.44). Catalysed by alanine-glyoxylate transaminase / serine-glyoxylate transaminase / serine-pyruvate transaminase: E9099_01435.
  Glycine <=> L-Serine. 5,10-Methylenetetrahydrofolate + Glycine + H2O <=> Tetrahydrofolate + L-Serine (R00945, EC 2.1.2.1). Catalysed by glycine hydroxymethyltransferase: E9099_18690.
  L-Serine + Glyoxylate <=> Hydroxypyruvate + Glycine (R00588, EC 2.6.1.45). Catalysed by alanine-glyoxylate transaminase / serine-glyoxylate transaminase / serine-pyruvate transaminase: E9099_01435.
  Glycine <=> Ammonia. Glycine + Tetrahydrofolate + NAD+ <=> 5,10-Methylenetetrahydrofolate + Ammonia + CO2 + NADH + H+ (R01221, EC 1.4.1.27). Catalysed by glycine cleavage system P protein (glycine dehydrogenase): gcvP (E9099_02825); dihydrolipoyl dehydrogenase: lpdA (E9099_14935), lpdA (E9099_18250); glycine cleavage system T protein (aminomethyltransferase): gcvT (E9099_15410); glycine cleavage system H protein: gcvH (E9099_09215).
  2-Methoxy-6-all-trans-polyprenyl-1,4-benzoquinol <=> 5-Methoxy-2-methyl-3-(all-trans-polyprenyl)benzene-1,4-diol. S-Adenosyl-L-methionine + 2-Methoxy-6-all-trans-polyprenyl-1,4-benzoquinol <=> S-Adenosyl-L-homocysteine + 5-Methoxy-2-methyl-3-(all-trans-polyprenyl)benzene-1,4-diol (R09737, EC 2.1.1.201). Catalysed by demethylmenaquinone methyltransferase / 2-methoxy-6-polyprenyl-1,4-benzoquinol methylase: ubiE.
  D-Fructose 6-phosphate <=> D-Mannose 6-phosphate. D-Mannose 6-phosphate <=> D-Fructose 6-phosphate (R00772, EC 5.3.1.8). Catalysed by mannose-6-phosphate isomerase: E9099_05130, E9099_08940.
  D-Mannose 6-phosphate <=> D-Mannose 1-phosphate (R01818, EC 5.4.2.8). Catalysed by phosphomannomutase: glmM (E9099_13510).
  D-Mannose 1-phosphate <=> GDP-mannose. GTP + D-Mannose 1-phosphate <=> Diphosphate + GDP-mannose (R00885, EC 2.7.7.13). Catalysed by mannose-1-phosphate guanylyltransferase: E9099_10120.
  D-Glyceraldehyde 3-phosphate + Pyruvate <=> 1-Deoxy-D-xylulose 5-phosphate. Pyruvate + D-Glyceraldehyde 3-phosphate <=> 1-Deoxy-D-xylulose 5-phosphate + CO2 (R05636, EC 2.2.1.7). Catalysed by 1-deoxy-D-xylulose-5-phosphate synthase: dxs (E9099_05015).
  Anthraniloyl-CoA <=> 2-Methylquinolin-4-ol. Anthraniloyl-CoA + 2 Malonyl-CoA <=> 2-Methylquinolin-4-ol + 3 CO2 + 3 CoA (R12049, EC 2.3.1.-). Catalysed by acyl carrier protein: E9099_07765.
  Indoleglycerol phosphate <=> Indole. Indoleglycerol phosphate <=> Indole + D-Glyceraldehyde 3-phosphate (R02340, EC 4.2.1.20). Catalysed by tryptophan synthase alpha chain: E9099_10555; tryptophan synthase beta chain: trpB.
